PR_RA_Cellulose (itsamit/BovineGut): Valine, leucine and isoleucine biosynthesis
Organism: an organism or community that the file does not name
26 reactions and 10 genes.
The model file names no subsystems; reactions are grouped by the subsystem or pathway that their identifiers have in BiGG, VMH, KEGG or MetaCyc, so a group may be only a fragment of its pathway.

reaction | equation | compartment | EC | gene rule | PMID
3-Isopropylmalate hydro-lyase | 3-Isopropylmalate ⇌ 2-Isopropylmaleate + H2O | c0ra | 4.2.1.33 | fig|6666666.1104744.peg.4008 or fig|6666666.1104744.peg.4010 or ((fig|6666666.1104744.peg.4008) and (fig|6666666.1104744.peg.4010)) | -
2-Isopropylmalate hydro-lyase | 2-Isopropylmalate ⇌ H2O + 2-Isopropylmaleate | c0ra | 4.2.1.33 | fig|6666666.1104744.peg.4008 or fig|6666666.1104744.peg.4010 or ((fig|6666666.1104744.peg.4008) and (fig|6666666.1104744.peg.4010)) | -
3-Isopropylmalate:NAD+ oxidoreductase | NAD + 3-Isopropylmalate ⇌ 2-isopropyl-3-oxosuccinate + NADH + H+ | c0ra | 1.1.1.85 | fig|6666666.1104744.peg.1136 or fig|6666666.1104744.peg.1136 | -
2-Oxo-4-methyl-3-carboxypentanoate decarboxylation | H+ + 2-isopropyl-3-oxosuccinate → 4MOP + CO2 | c0ra | - | fig|6666666.1104744.peg.1136 | -
2 3 Dihydroxy 3 methylpentanoate hydro lyase | 2,3-Dihydroxy-3-methylvalerate → H2O + 3MOP | c0ra | 4.2.1.9 | fig|6666666.1104744.peg.3111 | -
2R 3S 3 methylmalate NAD plus oxidoreductase | NADH + CO2 + 2-Oxobutyrate ⇌ D-erythro-3-Methylmalate + NAD | c0ra | 1.1.1.85 | fig|6666666.1104744.peg.1136 | -
pyruvate:pyruvate acetaldehydetransferase (decarboxylating) | 2 Pyruvate + H+ → (2S)-2-hydroxy-2-methyl-3-oxobutanoate + CO2 | c0ra | 2.2.1.6, 4.1.3.18 | - | -
(R)-2,3-Dihydroxy-3-methylbutanoate hydro-lyase | (2R)-2,3-dihydroxy-3-methylbutanoate → H2O + 3-Methyl-2-oxobutanoate | c0ra | 4.2.1.9 | - | -
acetyl CoA 3 methyl 2 oxobutanoate C acetyltransferase thioester hydrolysing carboxymethyl forming | H2O + Acetyl-CoA + 3-Methyl-2-oxobutanoate → 2-Isopropylmalate + CoA + H+ | c0ra | 2.3.3.13, 4.1.3.12 | fig|6666666.1104744.peg.2266 | -
L-Valine:pyruvate aminotransferase | Pyruvate + L-Valine ⇌ L-Alanine + 3-Methyl-2-oxobutanoate | c0ra | 2.6.1.66 | - | -
(S)-2-Aceto-2-hydroxybutanoate:NADP+ oxidoreductase (isomerizing) | 2-Aceto-2-hydroxybutanoate ⇌ (R)-3-Hydroxy-3-methyl-2-oxopentanoate | c0ra | 1.1.1.86, 5.4.99.3 | - | -
(R)-2,3-Dihydroxy-3-methylpentanoate:NADP+ oxidoreductase (isomerizing) | NADP + 2,3-Dihydroxy-3-methylvalerate ⇌ NADPH + H+ + (R)-3-Hydroxy-3-methyl-2-oxopentanoate | c0ra | 1.1.1.86 | - | -
acetyl CoA 3 methyl 2 oxobutanoate C acetyltransferase thioester hydrolysing carboxymethyl forming | H2O + Acetyl-CoA + 3-Methyl-2-oxobutanoate → 2-Isopropylmalate + CoA + H+ | c0pr | 2.3.3.13, 4.1.3.12 | fig|6666666.670881.peg.756 | -
2-Isopropylmalate hydro-lyase | 2-Isopropylmalate ⇌ H2O + 2-Isopropylmaleate | c0pr | 4.2.1.33 | fig|6666666.670881.peg.758 or fig|6666666.670881.peg.757 or (fig|6666666.670881.peg.757 and fig|6666666.670881.peg.758) | -
3-Isopropylmalate hydro-lyase | 3-Isopropylmalate ⇌ 2-Isopropylmaleate + H2O | c0pr | 4.2.1.33 | fig|6666666.670881.peg.758 or fig|6666666.670881.peg.757 or (fig|6666666.670881.peg.758 and fig|6666666.670881.peg.757) | -
3-Isopropylmalate:NAD+ oxidoreductase | NAD + 3-Isopropylmalate ⇌ 2-isopropyl-3-oxosuccinate + NADH + H+ | c0pr | 1.1.1.85 | fig|6666666.670881.peg.760 or fig|6666666.670881.peg.760 | -
2-Oxo-4-methyl-3-carboxypentanoate decarboxylation | H+ + 2-isopropyl-3-oxosuccinate → 4MOP + CO2 | c0pr | - | fig|6666666.670881.peg.760 | -
2 3 Dihydroxy 3 methylpentanoate hydro lyase | 2,3-Dihydroxy-3-methylvalerate → H2O + 3MOP | c0pr | 4.2.1.9 | fig|6666666.670881.peg.1139 | -
2R 3S 3 methylmalate NAD plus oxidoreductase | NADH + CO2 + 2-Oxobutyrate ⇌ D-erythro-3-Methylmalate + NAD | c0pr | 1.1.1.85 | fig|6666666.670881.peg.760 | -
rxn02751 | H2O + Citraconate ⇌ D-erythro-3-Methylmalate | c0pr | - | - | -
rxn05109 | H2O + Pyruvate + Acetyl-CoA → D-Citramalate + CoA + H+ | c0pr | 2.3.1.182 | - | -
(R)-2-Methylmalate hydro-lyase | D-Citramalate ⇌ Citraconate + H2O | c0pr | 4.2.1.35 | - | -
pyruvate:2-oxobutanoate acetaldehydetransferase (decarboxylating) | Pyruvate + H+ + 2-Oxobutyrate → CO2 + 2-Aceto-2-hydroxybutanoate | c0pr | 2.2.1.6 | - | -
(S)-2-Aceto-2-hydroxybutanoate:NADP+ oxidoreductase (isomerizing) | 2-Aceto-2-hydroxybutanoate ⇌ (R)-3-Hydroxy-3-methyl-2-oxopentanoate | c0pr | 1.1.1.86, 5.4.99.3 | - | -
R)-2,3-Dihydroxy-3-methylpentanoate:NADP+ oxidoreductase (isomerizing) | NADP + 2,3-Dihydroxy-3-methylvalerate ⇌ NADPH + H+ + (R)-3-Hydroxy-3-methyl-2-oxopentanoate | c0pr | 1.1.1.86 | - | -
(R)-2,3-Dihydroxy-3-methylbutanoate:NADP+ oxidoreductase (isomerizing) | NADP + 2,3-Dihydroxy-isovalerate ⇌ NADPH + H+ + 2-Oxo-3-hydroxyisovalerate | c0pr | 1.1.1.86 | - | -